AGORA2 Bacillus cereus G9842, a genome-scale metabolic model of Bacillus cereus G9842: subsystems with one or two reactions

Benzoate degradation
- 2-Hydroxymuconate ⇌ 4-Oxalocrotonate in the cytosol. 4-oxalocrotonate tautomerase (EC 5.3.2.6), encoded by 6666666.58845.peg.5386.

Aminobenzoate degradation
- 4-nitrophenyl phosphate(2-) + Water → proton + hydrogenphosphate + 4-Hydroxynitrobenzene, p-Nitrophenol in the cytosol. 4-Nitrophenyl phosphate phosphohydrolase (EC 3.1.3.1, 3.1.3.2, 3.1.3.41), encoded by 6666666.58845.peg.2938 or 6666666.58845.peg.4387.
- Benzamide + Water → benzoate + Ammonium in the cytosol. Acylamide aminohydrolase (EC 3.5.1.4), encoded by 6666666.58845.peg.4065.

Phosphonate and phosphinate metabolism
- (2-Aminoethyl)phosphonate + Pyruvate → L-alanine + Phosphonoacetaldehyde in the cytosol. 2 aminoethylphosphonate pyruvate transaminase (EC 2.6.1.37), encoded by 6666666.58845.peg.1228.

Glutathione metabolism
- L-cysteinylglycine + Water → L-cysteine + Glycine in the cytosol. Alanyl Aminopeptidase (Cys-Gly) (EC 3.4.11.1, 3.4.11.2, 3.4.11.23, 3.4.13.-, 3.4.13.18), encoded by (6666666.58845.peg.3899 or 6666666.58845.peg.4233) or 6666666.58845.peg.2294 or (6666666.58845.peg.5363 or 6666666.58845.peg.129 or 6666666.58845.peg.1469) or 6666666.58845.peg.4947.

Oxidative phosphorylation
- 4 proton [cytosol] + 0.5 O2 [cytosol] + Ubiquinol-8 [cytosol] → Water [cytosol] + 4 proton [extracellular space] + Ubiquinone-8 [cytosol]. Cytochrome Cbb3 oxidase (Ubiquinol) (EC 1.10.3.10), encoded by 405531.7.3960_8.peg or 405531.7.3961_7.peg or 405531.7.3962_6.peg or 405531.7.3963_5.peg.
- Water + Diphosphate → proton + 2 hydrogenphosphate in the cytosol. Inorganic Diphosphatase (EC 3.6.1.1), encoded by 6666666.58845.peg.2721.

Nucleotide sugar metabolism
- dTTP + D-Glucose 1-phosphate + proton → dTDP-glucose(2-) + Diphosphate in the cytosol. Glucose-1-Phosphate Thymidylyltransferase (EC 2.7.7.24), encoded by 6666666.58845.peg.1121.
- dTDP-glucose(2-) → dTDP-4-dehydro-6-deoxy-alpha-D-glucose(2-) + Water in the cytosol. DTDPglucose 4, 6-Dehydratase (EC 4.2.1.46), encoded by 6666666.58845.peg.1123 or 6666666.58845.peg.2328 or 6666666.58845.peg.432.

tRNA Charging
- L-Glutamyl-tRNA(Glu) + proton + Nicotinamide adenine dinucleotide phosphate - reduced → L-Glutamate 1-semialdehyde + Nicotinamide adenine dinucleotide phosphate + tRNA (Glu) in the cytosol. glutamyl-tRNA reductase (EC 1.2.1.70), encoded by 6666666.58845.peg.4507.
- ATP + L-glutamate + tRNA (Glu) → AMP + L-Glutamyl-tRNA(Glu) + Diphosphate in the cytosol. Glutamyl-tRNA synthetase (EC 6.1.1.17), encoded by 6666666.58845.peg.85.

Ascorbate and aldarate metabolism
- L-ascorbate + proton ⇌ L-xylo-Hexulonolactone in the cytosol. L-gulono-1,4-lactone oxidase (EC 1.1.3.8), encoded by 6666666.58845.peg.599.
- L-gulono-1,4-lactone + O2 → Hydrogen peroxide + L-xylo-Hexulonolactone in the cytosol. L-gulono-1,4-lactone oxidase (EC 1.1.3.8), encoded by 6666666.58845.peg.599.

Miscellaneous
- Carbon dioxide + Water ⇌ proton + Bicarbonate in the cytosol. Carboxylic Acid Dissociation (EC 4.2.1.1), encoded by 6666666.58845.peg.3100 or 6666666.58845.peg.5115 or 6666666.58845.peg.4834.

Selenoamino acid metabolism
- Water + selenomethionine ⇌ 2-Oxobutanoate + Methaneselenol + Ammonium in the cytosol. Cystathionine Gamma-Lyase (EC 4.4.1.1), encoded by 405531.7.4407.peg.

Biosynthesis of siderophore group nonribosomal peptides
- Water + Isochorismate → 2,3-Dihydro-2,3-dihydroxybenzoate + Pyruvate in the cytosol. isochorismatase (EC 3.3.2.1), encoded by 6666666.58845.peg.1266 or 6666666.58845.peg.1497 or 6666666.58845.peg.2901 or 6666666.58845.peg.4298 or 6666666.58845.peg.285 or 6666666.58845.peg.5111 or 6666666.58845.peg.2900.
- Isochorismate → Pyruvate + Salicylic acid, o-Hydroxybenzoic acid in the cytosol. Isochorismate pyruvate-lyase (salicylate-forming) (EC 4.1.99.-), encoded by 6666666.58845.peg.4240.

Squalene and cholesterol synthesis
- Isopentenyl diphosphate ⇌ Dimethylallyl diphosphate in the cytosol. Isopentenyl-Diphosphate D-Isomerase (EC 5.3.3.2), encoded by 6666666.58845.peg.1401.

Naphthalene degradation
- 2-Methylnaphthalene + Fumarate → Naphthyl-2-methyl-succinic acid in the cytosol. Spore photoproduct lyase (EC 4.1.99.-), encoded by 6666666.58845.peg.4240.
- Naphthyl-2-methyl-succinic acid + Succinyl-CoA ⇌ Naphthyl-2-methyl-succinyl-CoA + Succinate in the cytosol. Acetyl-CoA:acetoacetyl-CoA transferase, alpha subunit (EC 2.8.3.8) (EC 2.8.3.-), encoded by 6666666.58845.peg.2137 and 6666666.58845.peg.2136.

Aminophosphonate metabolism
- Water + Phosphonoacetaldehyde → Acetaldehyde + hydrogenphosphate in the cytosol. phosphonoacetaldehyde hydrolase (EC 3.11.1.1), encoded by 6666666.58845.peg.1227.

Lipoate metabolism
- ATP + Lipoate ⇌ lipoyl-AMP(1-) + Diphosphate in the cytosol. RE1944 (EC 2.3.1.65), encoded by 6666666.58845.peg.4245 or 6666666.58845.peg.5394 or 6666666.58845.peg.1010.

Zeatin biosynthesis
- 2-[(2R,5Z)-2-Carboxy-4-methylthiazol-5(2H)-ylidene]ethyl phosphate ⇌ 4-Methyl-5-[2-(phosphonooxy)ethyl]-1,3-thiazole-2-carboxylate in the cytosol. Thiazole tautomerase (TenI), encoded by 405531.7.655_3.peg.

Others
- Water + Peptide-L-methionine + Oxidized thioredoxin ⇌ Peptide-L-methionine (R)-S-oxide + Reduced thioredoxin in the cytosol. Peptide-methionine thioredoxin-disulfide S-oxidoreductase, encoded by 6666666.58845.peg.5447.